Arginine biosynthesis - Candidatus Portiera aleyrodidarum TV
KEGG pathway pld00220
Organism: Candidatus Portiera aleyrodidarum TV (Prokaryotes > Bacteria > other Gammaproteobacteria > Portiera)
The steps and any description are KEGG's general ones. This genome's genes are matched to them by orthology.
Class: Metabolism > Amino acid metabolism

## Arginine biosynthesis, ornithine => arginine (module M00844, complete in this genome)
1) Carbamoyl phosphate + L-Ornithine => L-Citrulline. Carbamoyl phosphate + L-Ornithine <=> Orthophosphate + L-Citrulline (R01398, EC 2.1.3.3). Catalysed by ornithine carbamoyltransferase: argF (PalTV_258).
2) L-Citrulline + L-Aspartate => N-(L-Arginino)succinate. ATP + L-Citrulline + L-Aspartate <=> AMP + Diphosphate + N-(L-Arginino)succinate (R01954, EC 6.3.4.5). Catalysed by argininosuccinate synthase: argG (PalTV_249).
3) N-(L-Arginino)succinate => L-Arginine + Fumarate. N-(L-Arginino)succinate <=> Fumarate + L-Arginine (R01086, EC 4.3.2.1). Catalysed by argininosuccinate lyase: argH (PalTV_294).

## Further reactions
N-Acetyl-L-glutamate 5-semialdehyde => N-Acetylornithine. N-Acetylornithine + 2-Oxoglutarate <=> N-Acetyl-L-glutamate 5-semialdehyde + L-Glutamate (R02283, EC 2.6.1.11). Catalysed by acetylornithine/N-succinyldiaminopimelate aminotransferase: argD (PalTV_067).
L-Glutamine => Carbamoyl phosphate. 2 ATP + L-Glutamine + HCO3- + H2O <=> 2 ADP + Orthophosphate + L-Glutamate + Carbamoyl phosphate (R00575, EC 6.3.5.5). Catalysed by carbamoyl-phosphate synthase large subunit: carB (PalTV_012); carbamoyl-phosphate synthase small subunit: carA (PalTV_013).
L-Glutamine => Ammonia. L-Glutamine + H2O <=> L-Glutamate + Ammonia (R00256, EC 6.3.5.5). Catalysed by carbamoyl-phosphate synthase large subunit: carB; carbamoyl-phosphate synthase small subunit: carA.

## Modules complete in this genome
Arginine biosynthesis, ornithine => arginine (M00844)
